Gut microbiome atlas model msp_1156: Glycerolipid metabolism
Organism: Solobacterium moorei (metagenomic species pangenome msp_1156)
11 reactions.
The model file names no subsystems; reactions are grouped by the subsystem or pathway that their identifiers have in BiGG, VMH, KEGG or MetaCyc, so a group may be only a fragment of its pathway.

1. Glycerol:NAD+ oxidoreductase (rxn00763), EC 1.1.1.1, 1.1.1.2, 1.1.1.21, 1.1.1.72
   NADH + H+ + D-Glyceraldehyde => NAD + Glycerol  (cytosol)

2. ATP:glycerol 3-phosphotransferase (rxn00615), EC 2.7.1.30
   ATP + Glycerol => ADP + Glycerol-3-phosphate  (cytosol)

3. acyl-CoA:sn-glycerol-3-phosphate 1-O-acyltransferase (rxn05901), EC 2.3.1.15
   Glycerol-3-phosphate + Acyl-CoA => CoA + 1-Acyl-sn-glycerol 3-phosphate  (cytosol)

4. Glycerol:NADP+ oxidoreductase (rxn00765), EC 1.1.1.1, 1.1.1.2, 1.1.1.21, 1.1.1.72
   NADPH + H+ + D-Glyceraldehyde => NADP + Glycerol  (cytosol)

5. propane-1,3-diol:NAD+ 1-oxidoreductase (rxn02235), EC 1.1.1.202
   NADH + H+ + 3-Hydroxypropanal => NAD + 1,3-Propanediol  (cytosol)

6. Phosphatidylglycerol:membrane-derived-oligosaccharide-D-glucose (rxn06850), EC 2.7.8.20
   Phosphatidylglycerol + Diglucosyl-diacylglycerol <=> 1,2-Diacyl-sn-glycerol + Glycerophosphoglycoglycerolipid  (cytosol)

7. ATP:1,2-diacylglycerol 3-phosphotransferase (rxn06139), EC 2.7.1.107
   ATP + 1,2-Diacyl-sn-glycerol => ADP + 1,2-diacyl-sn-glycerol 3-phosphate  (cytosol)

8. 1,2-Diacyl-sn-glycerol acylhydrolase (rxn06217), EC 3.1.1.3, 3.1.1.79
   H2O + 1,2-Diacyl-sn-glycerol => Carboxylic acid + H+ + Glyceride  (cytosol)

9. Glycerol-ester acylhydrolase (rxn00983), EC 3.1.1.23, 3.1.1.79
   H2O + Glyceride => Carboxylic acid + H+ + Glycerol  (cytosol)

10. UDPglucose:1,2-diacylglycerol 3-D-glucosyltransferase (rxn06219), EC 2.4.1.157
   UDP-glucose + 1,2-Diacyl-sn-glycerol <=> UDP + Glcbeta1->3acyl2Gro  (cytosol)

11. Digalactosyl-diacylglycerol galactohydrolase (rxn11609), EC 3.2.1.22
   H2O + DGDG => Galactose + MGDG  (cytosol)